output_orthofinder_from_IAI1 (PaulineGHG/aucomana): guanosine nucleotides degradation II
Organism: an organism or community that the file does not name
3 reactions and 5 genes.

1. guanine deaminase
   H+ + H2O + guanine -> ammonium + xanthine  (cytosol)
   Genes: c3461

2. xanthine dehydrogenase
   xanthine + H2O + NAD+ <-> urate + NADH + H+  (cytosol)
   Genes: (c3444) or (c3445)

3. bifunctional UDP-sugar hydrolase and 5'-nucleotidase
   GMP + H2O -> guanosine + phosphate  (cytosol)
   Genes: (c0750) or (c0600)

Genes: c3461, c0750, c0600, c3444, c3445